KBase model GCF_000019665.1: Propanoate metabolism
Organism: Methylacidiphilum infernorum V4
6 reactions and 4 genes.
The model file names no subsystems; reactions are grouped by the subsystem or pathway that their identifiers have in BiGG, VMH, KEGG or MetaCyc, so a group may be only a fragment of its pathway.

1. ATP:propanoate adenylyltransferase (rxn00986_c0), EC 6.2.1.1, 6.2.1.17
   PPi + Propionyladenylate -> ATP + Propionate  (cytosol)
   Genes: MINF_RS00760

2. Propanoate:CoA ligase (ADP-forming) (rxn00669_c0), EC 6.2.1.13
   ATP + CoA + Propionate <-> ADP + Phosphate + Propionyl-CoA  (cytosol)
   Genes: MINF_RS00760

3. propanoyl-CoA:oxaloacetate C-propanoyltransferase (thioester-hydrolysing, 1-carboxyethyl-forming) (rxn00679_c0), EC 2.3.3.5, 4.1.3.31
   H2O + Oxaloacetate + Propionyl-CoA -> CoA + H+ + 2-Methylcitrate  (cytosol)
   Genes: MINF_RS01500

4. 2-Hydroxybutane-1,2,3-tricarboxylate hydro-lyase (rxn03060_c0), EC 4.2.1.79
   2-Methylcitrate <-> H2O + cis-2-Methylaconitate  (cytosol)
   Genes: MINF_RS02675

5. ATP:propanoate phosphotransferase (rxn00985_c0), EC 2.7.2.1, 2.7.2.15
   ATP + Propionate <-> ADP + Propionyl phosphate  (cytosol)
   Genes: MINF_RS01330

6. Propionyladenylate:CoA propionyltransferase (rxn00675_c0), EC 6.2.1.1, 6.2.1.17
   CoA + Propionyladenylate -> AMP + H+ + Propionyl-CoA  (cytosol)
   Genes: MINF_RS00760